1512.0 (lanl/friendlyNets): Transport
Organism: [Clostridium] symbiosum
129 reactions and 240 genes.
The model file names no subsystems; reactions are grouped by the subsystem or pathway that their identifiers have in BiGG, VMH, KEGG or MetaCyc, so a group may be only a fragment of its pathway.

1. Transport of dicarboxylates, extracellular (rxn05561_c0), EC 2.A.56.-.-
   H+ [extracellular space] + Fumarate [extracellular space] <-> Fumarate [cytosol] + H+ [cytosol]
   Genes: BDF24088.1 or BDF23202.1 or BDF25596.1 or BDF23926.1 or BDF23177.1 or BDF22547.1 or BDF25899.1 or BDF25619.1 or BDF25504.1 or BDF22456.1 or BDF26250.1 or BDF26389.1 or BDF22262.1 or BDF26656.1

2. D-galactose transport via ABC system (rxn05162_c0)
   Galactose [extracellular space] + H2O [cytosol] + ATP [cytosol] -> Galactose [cytosol] + ADP [cytosol] + Phosphate [cytosol] + H+ [cytosol]
   Genes: BDF24641.1 or BDF24640.1 or BDF24642.1 or BDF24643.1

3. Transport of succinate, extracellular (rxn05654_c0), EC 2.A.56.-.-
   Succinate [extracellular space] + H+ [extracellular space] <-> Succinate [cytosol] + H+ [cytosol]
   Genes: BDF24088.1 or BDF23202.1 or BDF25596.1 or BDF23926.1 or BDF23177.1 or BDF22547.1 or BDF25899.1 or BDF25619.1 or BDF25504.1 or BDF22456.1 or BDF26250.1 or BDF26389.1 or BDF22262.1 or BDF26656.1

4. L-methionine R-oxide transport via ABC system (rxn05614_c0)
   L-methionine R-oxide [extracellular space] + H2O [cytosol] + ATP [cytosol] -> L-methionine R-oxide [cytosol] + ADP [cytosol] + Phosphate [cytosol] + H+ [cytosol]
   Genes: (BDF24107.1 or BDF23744.1) and (BDF24108.1 or BDF23742.1)

5. Lead (Pb+2) ABC transporter (rxn10344_c0)
   Pb [cytosol] + H2O [cytosol] + ATP [cytosol] -> Pb [extracellular space] + ADP [cytosol] + Phosphate [cytosol] + H+ [cytosol]
   Genes: BDF26793.1 or BDF26701.1 or BDF26792.1 or BDF23576.1 or BDF26791.1 or BDF22370.1 or BDF26089.1 or BDF24450.1

6. arsenobetaine transport in via proton symport (rxn05505_c0)
   ARSENOBETAINE [extracellular space] + H+ [extracellular space] <-> ARSENOBETAINE [cytosol] + H+ [cytosol]
   Genes: BDF24550.1 or BDF26600.1 or BDF26604.1 or BDF25971.1

7. oligopeptide-transporting ATPase (rxn05542_c0), EC 3.6.3.23, 3.A.1.5.-
   L-alanylglycine [extracellular space] + H2O [cytosol] + ATP [cytosol] -> L-alanylglycine [cytosol] + ADP [cytosol] + Phosphate [cytosol] + H+ [cytosol]
   Genes: BDF22151.1 or BDF26845.1 or BDF26584.1

8. Dipeptide transport via ABC system (ala-thr) (rxn05545_c0), EC 3.A.1.5.-
   ala-L-Thr-L [extracellular space] + H2O [cytosol] + ATP [cytosol] -> ala-L-Thr-L [cytosol] + ADP [cytosol] + Phosphate [cytosol] + H+ [cytosol]
   Genes: BDF22151.1 or BDF26845.1 or BDF26584.1

9. phosphate ABC transporter permease protein (rxn11268_c0)
   PPi [cytosol] + H+ [cytosol] -> PPi [extracellular space] + H+ [extracellular space]
   Genes: BDF22336.1

10. Dipeptide transport via ABC system (ala-glu) (rxn05541_c0), EC 3.A.1.5.-
   ala-L-glu-L [extracellular space] + H2O [cytosol] + ATP [cytosol] -> ala-L-glu-L [cytosol] + ADP [cytosol] + Phosphate [cytosol] + H+ [cytosol]
   Genes: BDF22151.1 or BDF26845.1 or BDF26584.1

11. salicin transport via PEP:Pyr PTS (rxn05647_c0)
   Salicin [extracellular space] + Phosphoenolpyruvate [cytosol] <-> Salicin-6P [cytosol] + Pyruvate [cytosol]
   Genes: BDF25230.1

12. D-glucosamine transport via PEP:Pyr PTS (rxn05569_c0)
   GLUM [extracellular space] + Phosphoenolpyruvate [cytosol] <-> D-Glucosamine phosphate [cytosol] + Pyruvate [cytosol]
   Genes: BDF25230.1

13. D-fructose transport via PEP:Pyr PTS (rxn05560_c0)
   D-Fructose [extracellular space] + Phosphoenolpyruvate [cytosol] <-> D-fructose-1-phosphate [cytosol] + Pyruvate [cytosol]
   Genes: BDF23383.1 or BDF25230.1 or BDF23383.1 or BDF23383.1

14. mannitol transport via PEP:Pyr PTS (rxn05617_c0)
   D-Mannitol [extracellular space] + Phosphoenolpyruvate [cytosol] <-> D-mannitol-1-phosphate [cytosol] + Pyruvate [cytosol]
   Genes: BDF25230.1 or BDF23396.1 or BDF23398.1 or BDF23396.1

15. maltose transport via PEP:Pyr PTS (rxn05607_c0)
   Maltose [extracellular space] + Phosphoenolpyruvate [cytosol] <-> maltose-6-phosphate [cytosol] + Pyruvate [cytosol]
   Genes: BDF25230.1

16. sucrose transport via PEP:Pyr PTS (rxn05655_c0)
   Sucrose [extracellular space] + Phosphoenolpyruvate [cytosol] <-> 6-Phosphosucrose [cytosol] + Pyruvate [cytosol]
   Genes: BDF25230.1

17. Galactitol transport via PEP:Pyr PTS (rxn05567_c0)
   Dulcose [extracellular space] + Phosphoenolpyruvate [cytosol] <-> Galactitol 1-phosphate [cytosol] + Pyruvate [cytosol]
   Genes: BDF25230.1

18. N-Acetyl-D-glucosamine transport via PEP:Pyr PTS (rxn05485_c0)
   N-Acetyl-D-glucosamine [extracellular space] + Phosphoenolpyruvate [cytosol] <-> Pyruvate [cytosol] + N-Acetyl-D-glucosamine 6-phosphate [cytosol]
   Genes: BDF25230.1

19. arbutin transport via PEP:Pyr PTS (rxn05501_c0)
   Ursin [extracellular space] + Phosphoenolpyruvate [cytosol] <-> Arbutin-6P [cytosol] + Pyruvate [cytosol]
   Genes: BDF25230.1

20. D-sorbitol transport via PEP:Pyr PTS (periplasm) (rxn09242_c0)
   Sorbitol [extracellular space] + Phosphoenolpyruvate [cytosol] <-> Sorbitol 6-phosphate [cytosol] + Pyruvate [cytosol]
   Genes: BDF25230.1

21. D-mannose transport via PEP:Pyr PTS (rxn05610_c0)
   D-Mannose [extracellular space] + Phosphoenolpyruvate [cytosol] <-> D-mannose-6-phosphate [cytosol] + Pyruvate [cytosol]
   Genes: BDF25230.1

22. D-glucose transport via PEP:Pyr PTS (rxn05226_c0)
   D-Glucose [extracellular space] + Phosphoenolpyruvate [cytosol] <-> D-glucose-6-phosphate [cytosol] + Pyruvate [cytosol]
   Genes: BDF25110.1 or BDF25386.1 or BDF25231.1 or BDF23962.1 or BDF25230.1

23. trehalose transport via PEP:Pyr PTS (rxn02005_c0)
   TRHL [extracellular space] + Phosphoenolpyruvate [cytosol] <-> Trehalose 6-phosphate [cytosol] + Pyruvate [cytosol]
   Genes: BDF25230.1

24. cellobiose transport via PEP:Pyr PTS (rxn05518_c0)
   CELB [extracellular space] + Phosphoenolpyruvate [cytosol] <-> cellobiose 6-phoshate [cytosol] + Pyruvate [cytosol]
   Genes: BDF22939.1

25. Na+/Proline-L symporter (rxn05221_c0)
   L-Proline [extracellular space] + Na+ [extracellular space] <-> L-Proline [cytosol] + Na+ [cytosol]
   Genes: BDF24771.1 or BDF22757.1

26. Cadmium-translocating P-type ATPase (rxn05516_c0), EC 3.6.3.3, 3.6.3.46, 3.A.3.-.-
   Cd2+ [cytosol] + H2O [cytosol] + ATP [cytosol] -> Cd2+ [extracellular space] + ADP [cytosol] + Phosphate [cytosol] + H+ [cytosol]
   Genes: BDF26793.1 or BDF26701.1 or BDF26792.1 or BDF23576.1 or BDF26791.1 or BDF22370.1 or BDF26089.1 or BDF24450.1

27. Cob(1)alamin transport via ABC system (periplasm) (rxn08192_c0), EC 3.6.3.33
   Cbl [extracellular space] + H2O [cytosol] + ATP [cytosol] -> Cbl [cytosol] + ADP [cytosol] + Phosphate [cytosol] + H+ [cytosol]
   Genes: BDF25148.1 or BDF25146.1 or (BDF22159.1 and BDF22158.1) or BDF25145.1

28. ATP phosphohydrolase (glycerol-3-phosphate-importing) (rxn05158_c0), EC 3.6.3.20, 7.6.2.j
   Glycerol-3-phosphate [extracellular space] + H2O [cytosol] + ATP [cytosol] -> ADP [cytosol] + Phosphate [cytosol] + H+ [cytosol] + Glycerol-3-phosphate [cytosol]
   Genes: BDF22792.1 or BDF24567.1 or BDF24681.1 or BDF24684.1

29. Na+/glutamate symport (rxn05298_c0)
   L-Glutamate [extracellular space] + Na+ [extracellular space] <-> L-Glutamate [cytosol] + Na+ [cytosol]
   Genes: BDF22214.1 or BDF24014.1 or BDF24024.1 or BDF24910.1 or BDF23260.1 or BDF26536.1 or BDF25477.1 or BDF22819.1 or BDF22523.1 or BDF26262.1 or BDF26524.1 or BDF23181.1 or BDF26359.1 or BDF23731.1 or BDF24447.1 or BDF25876.1 or BDF23664.1 or BDF24361.1 or BDF24594.1 or BDF24768.1

30. GLUt2 (rxn05297_c0)
   L-Glutamate [extracellular space] + H+ [extracellular space] <-> L-Glutamate [cytosol] + H+ [cytosol]
   Genes: BDF26262.1 or BDF24768.1

31. nonpolar-amino-acid-transporting ATPase (rxn05161_c0), EC 3.6.3.22
   L-Leucine [extracellular space] + H2O [cytosol] + ATP [cytosol] -> L-Leucine [cytosol] + ADP [cytosol] + Phosphate [cytosol] + H+ [cytosol]
   Genes: BDF24255.1 or BDF24256.1 or BDF24252.1 or BDF26159.1 or BDF26161.1 or BDF24254.1 or BDF24253.1 or BDF26160.1 or BDF26162.1

32. Branched chain amino acid:H+ symporter (Leucine) (rxn05243_c0)
   H+ [extracellular space] + L-Leucine [extracellular space] <-> H+ [cytosol] + L-Leucine [cytosol]
   Genes: BDF22929.1

33. chromate transport out via proton antiport (rxn05526_c0), EC 2.A.51.-.-
   chromate [cytosol] + H+ [extracellular space] <-> chromate [extracellular space] + H+ [cytosol]
   Genes: BDF24282.1 or BDF25367.1 or BDF22731.1 or BDF27022.1 or BDF23637.1 or BDF22732.1

34. oligopeptide-transporting ATPase (rxn05539_c0), EC 3.6.3.23, 3.A.1.5.-
   Cys-Gly [extracellular space] + H2O [cytosol] + ATP [cytosol] -> Cys-Gly [cytosol] + ADP [cytosol] + Phosphate [cytosol] + H+ [cytosol]
   Genes: BDF22726.1 or BDF26844.1 or BDF26585.1 or BDF24707.1 or BDF26592.1 or BDF24509.1 or BDF22151.1 or BDF22152.1 or BDF24708.1 or BDF26845.1 or BDF26584.1 or BDF24709.1 or BDF26593.1

35. transport of (r)-3-hydroxybutanoate [extraorganism-cytosol](passive) (rxn12405_c0)
   (R)-3-Hydroxybutanoate [extracellular space] <-> (R)-3-Hydroxybutanoate [cytosol]
   Genes: BDF22833.1

36. arginine/ornithine antiporter (periplasm) (rxn08153_c0)
   L-Arginine [extracellular space] + Ornithine [cytosol] <-> Ornithine [extracellular space] + L-Arginine [cytosol]
   Genes: BDF23054.1 or BDF23021.1 or BDF24084.1 or BDF26181.1 or BDF23325.1 or BDF26379.1 or BDF25953.1 or BDF24615.1 or BDF24629.1 or BDF23593.1 or BDF23589.1 or BDF23741.1

37. nickel transport via ABC system (rxn05174_c0), EC 3.6.3.24, 7.2.2.i
   Ni2+ [extracellular space] + H2O [cytosol] + ATP [cytosol] -> Ni2+ [cytosol] + ADP [cytosol] + Phosphate [cytosol] + H+ [cytosol]
   Genes: BDF22724.1 or BDF22725.1 or BDF26846.1 or BDF24511.1 or BDF24524.1 or BDF26586.1 or BDF22723.1 or BDF26843.1 or BDF22722.1 or BDF26847.1

38. potassium irreversible transport via proton symporter (rxn05595_c0), EC 2.A.37.-.-
   K+ [extracellular space] + H+ [extracellular space] <-> K+ [cytosol] + H+ [cytosol]
   Genes: BDF23035.1 or BDF23911.1 or BDF23910.1

39. oligopeptide-transporting ATPase (rxn05535_c0), EC 3.6.3.23, 3.A.1.5.-
   Gly-Met [extracellular space] + H2O [cytosol] + ATP [cytosol] -> Gly-Met [cytosol] + ADP [cytosol] + Phosphate [cytosol] + H+ [cytosol]
   Genes: BDF22151.1 or BDF26845.1 or BDF26584.1

40. phosphate-transporting ATPase (rxn05145_c0), EC 3.6.3.27, 3.A.1.7.-, 7.3.2.1
   Phosphate [extracellular space] + H2O [cytosol] + ATP [cytosol] -> ADP [cytosol] + 2 Phosphate [cytosol] + H+ [cytosol]
   Genes: BDF23190.1 or BDF25032.1 or BDF24158.1 or BDF25056.1 or BDF23818.1 or BDF26093.1 or BDF23189.1 or BDF23188.1 or BDF23187.1

41. Proline-specific permease (rxn05564_c0)
   GABA [extracellular space] + H+ [extracellular space] <-> GABA [cytosol] + H+ [cytosol]
   Genes: BDF24027.1

42. nonpolar-amino-acid-transporting ATPase (rxn05219_c0), EC 3.6.3.22
   L-Methionine [extracellular space] + H2O [cytosol] + ATP [cytosol] -> L-Methionine [cytosol] + ADP [cytosol] + Phosphate [cytosol] + H+ [cytosol]
   Genes: BDF23743.1 or BDF24106.1 or ((BDF24107.1 or BDF23744.1) and (BDF24108.1 or BDF23742.1))

43. cytochrome oxidase bo3 (ubiquinol-8: 2.5 protons) (rxn10113_c0)
   0.5 O2 [cytosol] + 2.5 H+ [cytosol] + Ubiquinol-8 [cytosol] -> H2O [cytosol] + 2.5 H+ [extracellular space] + Ubiquinone-8 [cytosol]
   Genes: BDF22393.1

44. Transport of citrate, extracellular (rxn05211_c0), EC 2.A.1.6.-
   Citrate [extracellular space] + H+ [extracellular space] <-> Citrate [cytosol] + H+ [cytosol]
   Genes: BDF23506.1 or BDF24929.1 or BDF22824.1 or BDF26117.1 or BDF26058.1

45. zinc transport via ABC system (rxn05150_c0), EC 3.A.1.15.-, 7.2.2.s
   Zn2+ [extracellular space] + H2O [cytosol] + ATP [cytosol] -> Zn2+ [cytosol] + ADP [cytosol] + Phosphate [cytosol] + H+ [cytosol]
   Genes: BDF25172.1 or BDF23390.1 or BDF23389.1 or BDF25173.1 or BDF25174.1 or BDF23388.1

46. oligopeptide-transporting ATPase (rxn05533_c0), EC 3.6.3.23, 3.A.1.5.-
   ala-L-asp-L [extracellular space] + H2O [cytosol] + ATP [cytosol] -> ala-L-asp-L [cytosol] + ADP [cytosol] + Phosphate [cytosol] + H+ [cytosol]
   Genes: BDF22151.1 or BDF26845.1 or BDF26584.1

47. Branched chain amino acid:H+ symporter (Isoleucine) (rxn05244_c0)
   L-Isoleucine [extracellular space] + H+ [extracellular space] <-> H+ [cytosol] + L-Isoleucine [cytosol]
   Genes: BDF22929.1

48. Gly-Phe ABC transporters (rxn12850_c0), EC 3.A.1.5.-
   Gly-Phe [extracellular space] + H2O [cytosol] + ATP [cytosol] -> ADP [cytosol] + Phosphate [cytosol] + H+ [cytosol] + Gly-Phe [cytosol]
   Genes: BDF22151.1 or BDF26845.1 or BDF26584.1

49. spermidine transport via ABC system (rxn05175_c0), EC 3.6.3.31
   Spermidine [extracellular space] + H2O [cytosol] + ATP [cytosol] -> Spermidine [cytosol] + ADP [cytosol] + Phosphate [cytosol] + H+ [cytosol]
   Genes: BDF22570.1 or BDF22678.1 or BDF22572.1 or BDF22571.1

50. Pantothenate sodium symporter (periplasm) (rxn09165_c0)
   PAN [extracellular space] + Na+ [extracellular space] <-> PAN [cytosol] + Na+ [cytosol]
   Genes: BDF24828.1 or BDF26714.1 or BDF26681.1

51. D-methionine transport via ABC system (rxn05183_c0), EC 7.4.2.j
   D-Methionine [extracellular space] + H2O [cytosol] + ATP [cytosol] -> D-Methionine [cytosol] + ADP [cytosol] + Phosphate [cytosol] + H+ [cytosol]
   Genes: (BDF24107.1 or BDF23744.1) and (BDF24108.1 or BDF23742.1)

52. Aspartate-H+ symport (rxn05217_c0)
   L-Aspartate [extracellular space] + H+ [extracellular space] <-> L-Aspartate [cytosol] + H+ [cytosol]
   Genes: BDF26262.1 or BDF24768.1

53. L-alanine transport in via proton symport (rxn05496_c0)
   L-Alanine [extracellular space] + H+ [extracellular space] <-> L-Alanine [cytosol] + H+ [cytosol]
   Genes: BDF24722.1

54. Alanine-Sodium symporter (rxn05215_c0)
   L-Alanine [extracellular space] + Na+ [extracellular space] <-> L-Alanine [cytosol] + Na+ [cytosol]
   Genes: BDF24722.1

55. Butyro-betaine ABC transport (rxn05193_c0)
   Butyro-betaine [extracellular space] + H2O [cytosol] + ATP [cytosol] -> Butyro-betaine [cytosol] + ADP [cytosol] + Phosphate [cytosol] + H+ [cytosol]
   Genes: BDF23039.1

56. Gly-Cys ABC transporters (rxn12848_c0), EC 3.A.1.5.-
   Gly-Cys [extracellular space] + H2O [cytosol] + ATP [cytosol] -> ADP [cytosol] + Phosphate [cytosol] + H+ [cytosol] + Gly-Cys [cytosol]
   Genes: BDF22151.1 or BDF26845.1 or BDF26584.1 or BDF22154.1 or BDF26582.1 or BDF24521.1 or BDF22219.1 or BDF24508.1 or BDF24050.1 or BDF23571.1 or BDF26595.1 or BDF22220.1 or BDF24523.1 or BDF24510.1 or BDF22155.1 or BDF26594.1 or BDF23572.1 or BDF24051.1 or BDF26581.1

57. putrescine transport via ABC system (rxn05163_c0), EC 3.6.3.31
   Putrescine [extracellular space] + H2O [cytosol] + ATP [cytosol] -> Putrescine [cytosol] + ADP [cytosol] + Phosphate [cytosol] + H+ [cytosol]
   Genes: BDF22570.1 or BDF22678.1 or BDF22572.1 or BDF22571.1

58. oligopeptide-transporting ATPase (rxn05547_c0), EC 3.6.3.23, 3.A.1.5.-
   Gly-Gln [extracellular space] + H2O [cytosol] + ATP [cytosol] -> ADP [cytosol] + Phosphate [cytosol] + H+ [cytosol] + Gly-Gln [cytosol]
   Genes: BDF22151.1 or BDF26845.1 or BDF26584.1

59. allantoin transport in via proton symport (rxn05682_c0)
   Allantoin [extracellular space] + H+ [extracellular space] <-> H+ [cytosol] + Allantoin [cytosol]
   Genes: BDF22197.1 or BDF25936.1

60. riboflavin transport in via proton symport (rxn05645_c0)
   Riboflavin [extracellular space] + H+ [extracellular space] <-> H+ [cytosol] + Riboflavin [cytosol]
   Genes: BDF22662.1

61. ATP phosphohydrolase (disaccharide-importing) (rxn05608_c0), EC 3.6.3.18
   Amylotriose [extracellular space] + H2O [cytosol] + ATP [cytosol] -> Amylotriose [cytosol] + ADP [cytosol] + Phosphate [cytosol] + H+ [cytosol]
   Genes: BDF25509.1 and BDF25508.1

62. ATP phosphohydrolase (vitamin B12-importing) (rxn05515_c0), EC 3.6.3.33
   Vitamin B12r [extracellular space] + H2O [cytosol] + ATP [cytosol] -> ADP [cytosol] + Phosphate [cytosol] + H+ [cytosol] + Vitamin B12r [cytosol]
   Genes: BDF22159.1 and BDF22158.1

63. Heme transport via ABC system (rxn05148_c0)
   Heme [extracellular space] + H2O [cytosol] + ATP [cytosol] -> Heme [cytosol] + ADP [cytosol] + Phosphate [cytosol] + H+ [cytosol]
   Genes: BDF24739.1

64. D-alanine transport via proton symport (rxn05494_c0), EC 2.A.3.1.-
   D-Alanine [extracellular space] + H+ [extracellular space] <-> H+ [cytosol] + D-Alanine [cytosol]
   Genes: BDF24722.1

65. cytosine transport in via proton symport (rxn05527_c0)
   Cytosine [extracellular space] + H+ [extracellular space] <-> Cytosine [cytosol] + H+ [cytosol]
   Genes: BDF22197.1 or BDF25936.1

66. glycine transport in via sodium symport (periplasm) (rxn08661_c0)
   Glycine [extracellular space] + Na+ [extracellular space] <-> Glycine [cytosol] + Na+ [cytosol]
   Genes: BDF25023.1

67. K(+)-importing ATPase (rxn08762_c0), EC 3.6.3.10, 3.6.3.12, 7.2.2.d
   H2O [cytosol] + ATP [cytosol] + K+ [extracellular space] -> ADP [cytosol] + Phosphate [cytosol] + H+ [cytosol] + K+ [cytosol]
   Genes: BDF24423.1 or BDF24424.1 or BDF24434.1

68. Thiamine transporter (rxn09657_c0)
   Thiamin [extracellular space] + H+ [extracellular space] <-> Thiamin [cytosol] + H+ [cytosol]
   Genes: BDF22197.1 or BDF25936.1

69. iron (II) transport via diffusion (extracellular to periplasm) (rxn08475_c0)
   Fe2+ [cytosol] <-> Fe2+ [extracellular space]
   Genes: BDF22366.1 or BDF25661.1 or BDF25406.1 or BDF25161.1 or BDF25737.1 or BDF26786.1 or BDF25927.1

70. monosaccharide-transporting ATPase (rxn05549_c0), EC 3.6.3.17
   Thyminose [extracellular space] + H2O [cytosol] + ATP [cytosol] -> Thyminose [cytosol] + ADP [cytosol] + Phosphate [cytosol] + H+ [cytosol]
   Genes: (BDF23516.1 or BDF23544.1) and (BDF23515.1 or BDF23313.1) and (BDF25484.1 or BDF25483.1 or BDF23045.1)

71. Maltose-ABC transport (rxn05170_c0), EC 3.6.3.18, 3.6.3.19, 3.A.1.1.-
   H2O [cytosol] + ATP [cytosol] + Maltose [extracellular space] -> ADP [cytosol] + Phosphate [cytosol] + H+ [cytosol] + Maltose [cytosol]
   Genes: BDF23292.1 or BDF26277.1 or BDF22677.1 or (BDF25509.1 and BDF25508.1) or BDF25919.1 or BDF22676.1 or BDF24683.1 or BDF26278.1

72. Glycine betaine transport via ABC system (rxn05181_c0), EC 3.A.1.12.-
   BET [extracellular space] + H2O [cytosol] + ATP [cytosol] -> BET [cytosol] + ADP [cytosol] + Phosphate [cytosol] + H+ [cytosol]
   Genes: BDF23039.1 or BDF23038.1 or BDF23908.1 or BDF23909.1 or BDF23039.1

73. Glycine betaine transport via proton symport, reversible (rxn05579_c0), EC 2.A.1.6.-
   H+ [extracellular space] + BET [extracellular space] <-> H+ [cytosol] + BET [cytosol]
   Genes: BDF24550.1 or BDF26600.1 or BDF26604.1 or BDF25971.1

74. Inorganic phosphate transporter (rxn05312_c0), EC 2.A.20.-.-
   Phosphate [cytosol] + H+ [cytosol] -> Phosphate [extracellular space] + H+ [extracellular space]
   Genes: BDF22336.1

75. formate transport in via proton symport (rxn05559_c0)
   Formate [extracellular space] + H+ [extracellular space] <-> Formate [cytosol] + H+ [cytosol]
   Genes: BDF22860.1

76. Gly-Try ABC transporters (rxn12851_c0), EC 3.A.1.5.-
   Gly-Tyr [extracellular space] + H2O [cytosol] + ATP [cytosol] -> ADP [cytosol] + Phosphate [cytosol] + H+ [cytosol] + Gly-Tyr [cytosol]
   Genes: BDF22151.1 or BDF26845.1 or BDF26584.1

77. ATP phosphohydrolase (ferric-ion-transporting) (rxn05195_c0), EC 3.6.3.30, 7.2.2.e
   fe3 [extracellular space] + H2O [cytosol] + ATP [cytosol] -> fe3 [cytosol] + ADP [cytosol] + Phosphate [cytosol] + H+ [cytosol]
   Genes: BDF25589.1

78. Proton sodium antiport (rxn05209_c0)
   H+ [cytosol] + Na+ [extracellular space] <-> H+ [extracellular space] + Na+ [cytosol]
   Genes: BDF26229.1 or BDF22252.1 or BDF22304.1 or BDF23488.1 or ((BDF25991.1 or BDF22568.1 or BDF22784.1 or BDF24504.1) and (BDF26229.1 or BDF22252.1 or BDF22304.1))

79. nonpolar-amino-acid-transporting ATPase (rxn05165_c0), EC 3.6.3.22
   H2O [cytosol] + ATP [cytosol] + L-Proline [extracellular space] -> ADP [cytosol] + Phosphate [cytosol] + H+ [cytosol] + L-Proline [cytosol]
   Genes: BDF23908.1 or BDF23909.1 or BDF23038.1

80. manganese transport in via proton symport (rxn05618_c0), EC 2.A.55.-.-
   Mn2+ [extracellular space] + H+ [extracellular space] -> Mn2+ [cytosol] + H+ [cytosol]
   Genes: BDF25760.1

81. cobalt (Co+2) transport via diffusion (extracellular to periplasm) (rxn08241_c0)
   Co2+ [cytosol] <-> Co2+ [extracellular space]
   Genes: BDF25087.1

82. Nitrate reductase (Ubiquinol-8) (periplasm) (rxn09001_c0), EC 1.7.99.4
   Nitrate [cytosol] + 2 H+ [cytosol] + Ubiquinol-8 [cytosol] -> Nitrite [cytosol] + H2O [cytosol] + 2 H+ [extracellular space] + Ubiquinone-8 [cytosol]
   Genes: BDF26888.1

83. Nitrate reductase cytochrome-c type (2 protons translocated) (rxn14427_c0)
   Cytochrome-C-red [cytosol] + 3 H+ [extracellular space] + Nitrate [cytosol] <-> Cytochrome-C-ox [cytosol] + H2O [cytosol] + Nitrite [cytosol]
   Genes: BDF26888.1

84. arsenobetaine transport in via ABC system (rxn05504_c0)
   H2O [cytosol] + ATP [cytosol] + ARSENOBETAINE [extracellular space] -> ADP [cytosol] + Phosphate [cytosol] + H+ [cytosol] + ARSENOBETAINE [cytosol]
   Genes: BDF23039.1

85. L-methionine S-oxide transport via ABC system (rxn05613_c0)
   L-Methionine S-oxide [extracellular space] + H2O [cytosol] + ATP [cytosol] -> ADP [cytosol] + Phosphate [cytosol] + H+ [cytosol] + L-Methionine S-oxide [cytosol]
   Genes: (BDF24107.1 or BDF23744.1) and (BDF24108.1 or BDF23742.1)

86. Mercury (Hg+2) ABC transporter (periplasm) (rxn08715_c0)
   Hg2+ [cytosol] + H2O [cytosol] + ATP [cytosol] -> Hg2+ [extracellular space] + ADP [cytosol] + Phosphate [cytosol] + H+ [cytosol]
   Genes: BDF26793.1 or BDF26701.1 or BDF26792.1 or BDF23576.1 or BDF26791.1 or BDF22370.1 or BDF26089.1 or BDF24450.1

87. oligopeptide-transporting ATPase (rxn05544_c0), EC 3.6.3.23, 3.A.1.5.-
   Ala-Leu [extracellular space] + H2O [cytosol] + ATP [cytosol] -> ADP [cytosol] + Phosphate [cytosol] + H+ [cytosol] + Ala-Leu [cytosol]
   Genes: BDF22151.1 or BDF26845.1 or BDF26584.1

88. ethanolamine transport in/out via proton symport (rxn05551_c0), EC 2.A.3.5.-
   Aminoethanol [extracellular space] + H+ [extracellular space] <-> H+ [cytosol] + Aminoethanol [cytosol]
   Genes: BDF24715.1

89. oligopeptide-transporting ATPase (rxn05537_c0), EC 3.6.3.23
   gly-asp-L [extracellular space] + H2O [cytosol] + ATP [cytosol] -> ADP [cytosol] + Phosphate [cytosol] + H+ [cytosol] + gly-asp-L [cytosol]
   Genes: BDF22151.1 or BDF26845.1 or BDF26584.1

90. phosphate transport in/out via three Na+ symporter (rxn05313_c0), EC 2.A.58.-.-
   Phosphate [extracellular space] + 3 Na+ [extracellular space] <-> Phosphate [cytosol] + 3 Na+ [cytosol]
   Genes: BDF24328.1 or BDF24912.1

91. Hypoxanthine ion-coupled transport (rxn05201_c0)
   HYXN [extracellular space] + H+ [extracellular space] <-> H+ [cytosol] + HYXN [cytosol]
   Genes: BDF26332.1 or BDF26331.1

92. Crotono-betaine ABC transport (rxn05192_c0)
   crotonobetaine [extracellular space] + H2O [cytosol] + ATP [cytosol] -> crotonobetaine [cytosol] + ADP [cytosol] + Phosphate [cytosol] + H+ [cytosol]
   Genes: BDF23039.1

93. Dipeptide transport via ABC system (gly-pro-L) (rxn05538_c0), EC 3.A.1.5.-
   gly-pro-L [extracellular space] + H2O [cytosol] + ATP [cytosol] -> ADP [cytosol] + Phosphate [cytosol] + H+ [cytosol] + gly-pro-L [cytosol]
   Genes: BDF22151.1 or BDF26845.1 or BDF26584.1

94. sulfate transport in via proton symport (rxn05651_c0), EC 2.A.53.-.-
   Sulfate [extracellular space] + H+ [extracellular space] <-> Sulfate [cytosol] + H+ [cytosol]
   Genes: BDF26596.1

95. maltohexaose transport via ABC system (periplasm) (rxn08869_c0)
   Maltohexaose [extracellular space] + H2O [cytosol] + ATP [cytosol] -> ADP [cytosol] + Phosphate [cytosol] + H+ [cytosol] + Maltohexaose [cytosol]
   Genes: BDF25508.1 or BDF25509.1

96. Gly-Leu ABC transporters (rxn12849_c0), EC 3.A.1.5.-
   Gly-Leu [extracellular space] + H2O [cytosol] + ATP [cytosol] -> ADP [cytosol] + Phosphate [cytosol] + H+ [cytosol] + Gly-Leu [cytosol]
   Genes: BDF22151.1 or BDF26845.1 or BDF26584.1

97. nonpolar-amino-acid-transporting ATPase (rxn05179_c0), EC 3.6.3.22
   H2O [cytosol] + ATP [cytosol] + L-Isoleucine [extracellular space] -> ADP [cytosol] + Phosphate [cytosol] + H+ [cytosol] + L-Isoleucine [cytosol]
   Genes: BDF26162.1 or BDF24255.1 or BDF24256.1 or BDF24252.1 or BDF26159.1 or BDF26161.1 or BDF24254.1 or BDF24253.1 or BDF26160.1

98. Biotin ABC transporter (rxn05223_c0)
   BIOT [extracellular space] + H2O [cytosol] + ATP [cytosol] -> ADP [cytosol] + Phosphate [cytosol] + H+ [cytosol] + BIOT [cytosol]
   Genes: BDF24794.1 or BDF22466.1 or BDF22526.1

99. potassium transport out via proton antiport (rxn05596_c0), EC 2.A.37.-.-
   H+ [extracellular space] + K+ [cytosol] <-> H+ [cytosol] + K+ [extracellular space]
   Genes: BDF23034.1 or BDF23033.1

100. Vitamin ABC transport (rxn05187_c0)
   Vitamin B12 [extracellular space] + H2O [cytosol] + ATP [cytosol] -> Vitamin B12 [cytosol] + ADP [cytosol] + Phosphate [cytosol] + H+ [cytosol]
   Genes: BDF25148.1 or BDF25146.1 or BDF25145.1 or (BDF22159.1 and BDF22158.1)

101. Dipeptide transport via ABC system (gly-glu) (rxn05534_c0)
   gly-glu-L [extracellular space] + H2O [cytosol] + ATP [cytosol] -> ADP [cytosol] + Phosphate [cytosol] + H+ [cytosol] + gly-glu-L [cytosol]
   Genes: BDF22151.1 or BDF26845.1 or BDF26584.1

102. L-valine transport in via proton symport (rxn05669_c0)
   L-Valine [extracellular space] + H+ [extracellular space] <-> H+ [cytosol] + L-Valine [cytosol]
   Genes: BDF22929.1

103. oligopeptide-transporting ATPase (rxn05540_c0), EC 3.6.3.23, 3.A.1.5.-
   Ala-Gln [extracellular space] + H2O [cytosol] + ATP [cytosol] -> ADP [cytosol] + Phosphate [cytosol] + H+ [cytosol] + Ala-Gln [cytosol]
   Genes: BDF22151.1 or BDF26845.1 or BDF26584.1

104. Uracil permease (rxn05197_c0), EC 2.A.40.-.-
   Uracil [extracellular space] + H+ [extracellular space] <-> H+ [cytosol] + Uracil [cytosol]
   Genes: BDF24720.1 or BDF24720.1 or BDF22197.1 or BDF25936.1

105. Dipeptide transport via ABC system (met-ala) (rxn05536_c0), EC 3.A.1.5.-
   met-L-ala-L [extracellular space] + H2O [cytosol] + ATP [cytosol] -> ADP [cytosol] + Phosphate [cytosol] + H+ [cytosol] + met-L-ala-L [cytosol]
   Genes: BDF22151.1 or BDF26845.1 or BDF26584.1

106. nonpolar-amino-acid-transporting ATPase (rxn05168_c0), EC 3.6.3.22
   H2O [cytosol] + ATP [cytosol] + L-Valine [extracellular space] -> ADP [cytosol] + Phosphate [cytosol] + H+ [cytosol] + L-Valine [cytosol]
   Genes: BDF26162.1 or BDF24255.1 or BDF24256.1 or BDF24252.1 or BDF26159.1 or BDF26161.1 or BDF24254.1 or BDF24253.1 or BDF26160.1

107. Dipeptide transport via ABC system (gly-asn) (rxn05546_c0), EC 3.A.1.5.-
   gly-asn-L [extracellular space] + H2O [cytosol] + ATP [cytosol] -> gly-asn-L [cytosol] + ADP [cytosol] + Phosphate [cytosol] + H+ [cytosol]
   Genes: BDF22151.1 or BDF26845.1 or BDF26584.1

108. oligopeptide-transporting ATPase (rxn05543_c0), EC 3.6.3.23, 3.A.1.5.-
   Ala-His [extracellular space] + H2O [cytosol] + ATP [cytosol] -> ADP [cytosol] + Phosphate [cytosol] + H+ [cytosol] + Ala-His [cytosol]
   Genes: BDF22151.1 or BDF26845.1 or BDF26584.1

109. Maltose permease MAL31 (rxn05605_c0), EC 2.A.56.-.-
   L-Malate [extracellular space] + H+ [extracellular space] <-> H+ [cytosol] + L-Malate [cytosol]
   Genes: BDF22824.1

110. L-lysine transport out via proton antiport reversible (rxn05305_c0)
   L-Lysine [cytosol] + H+ [extracellular space] <-> L-Lysine [extracellular space] + H+ [cytosol]
   Genes: BDF25119.1

111. Adenosylcobalamin transport via ABC system (periplasm) (rxn08070_c0), EC 3.6.3.33
   Calomide [extracellular space] + H2O [cytosol] + ATP [cytosol] -> ADP [cytosol] + Phosphate [cytosol] + H+ [cytosol] + Calomide [cytosol]
   Genes: BDF22159.1 or BDF22158.1 or BDF25148.1 or BDF25146.1 or BDF25145.1

112. D-alanyl-D-alanine (DalaDala) transport via ABC system (periplasm) (rxn08098_c0), EC 3.6.3.23
   Ala-Ala [extracellular space] + H2O [cytosol] + ATP [cytosol] -> ADP [cytosol] + Phosphate [cytosol] + H+ [cytosol] + Ala-Ala [cytosol]
   Genes: BDF22726.1 or BDF26844.1 or BDF26585.1 or BDF24707.1 or BDF26592.1 or BDF24509.1 or BDF22151.1 or BDF22152.1 or BDF24708.1 or BDF24709.1 or BDF26593.1

113. H2Ot5 (rxn05319_c0)
   H2O [cytosol] -> H2O [extracellular space]

114. O2 transport via diffusion (rxn05468_c0)
   O2 [extracellular space] <-> O2 [cytosol]

115. CO2 transporter via diffusion (rxn05467_c0)
   CO2 [extracellular space] <-> CO2 [cytosol]

116. calcium transport in/out via proton antiporter (rxn05514_c0), EC 2.A.19.-.-
   Ca2+ [extracellular space] + H+ [cytosol] -> Ca2+ [cytosol] + H+ [extracellular space]

117. folate transport via proton simport (rxn05255_c0)
   H+ [extracellular space] + Folate [extracellular space] -> H+ [cytosol] + Folate [cytosol]

118. 1,2 diacylglycerol transport via flipping (periplasm to cytoplasm, n-C18:0) (rxn07917_c0)
   1,2-Diacyl-sn-glycerol dioctadecanoyl [extracellular space] -> 1,2-Diacyl-sn-glycerol dioctadecanoyl [cytosol]

119. Chloride/proton antiport (rxn08233_c0)
   H+ [cytosol] + 2 Cl- [extracellular space] -> H+ [extracellular space] + 2 Cl- [cytosol]

120. TRANS-RXNBWI-115525 (rxn29260_c0)
   H+ [cytosol] + fe3 [extracellular space] -> H+ [extracellular space] + fe3 [cytosol]

121. Copper transport via ABC system (rxn10481_c0)
   Cu2+ [extracellular space] + H2O [cytosol] + ATP [cytosol] -> Cu2+ [cytosol] + ADP [cytosol] + Phosphate [cytosol] + H+ [cytosol]
   Genes: BDF26793.1 or BDF26701.1 or BDF26792.1 or BDF23576.1 or BDF26791.1 or BDF22370.1 or BDF26790.1 or BDF26089.1 or BDF24450.1

122. Copper-transporting ATPase (rxn05528_c0), EC 3.6.3.-, 3.6.3.4, 3.A.3.-.-
   H2O [cytosol] + ATP [cytosol] + Cu2+ [cytosol] -> ADP [cytosol] + Phosphate [cytosol] + Cu2+ [extracellular space] + H+ [cytosol]
   Genes: BDF26793.1 or BDF26701.1 or BDF26792.1 or BDF23576.1 or BDF26791.1 or BDF22370.1 or BDF26790.1 or BDF26089.1 or BDF24450.1

123. monosaccharide-transporting ATPase (rxn05160_c0), EC 3.6.3.17
   D-Ribose [extracellular space] + H2O [cytosol] + ATP [cytosol] -> ADP [cytosol] + Phosphate [cytosol] + H+ [cytosol] + D-Ribose [cytosol]
   Genes: (BDF23516.1 or BDF23544.1) and (BDF23515.1 or BDF23313.1) and (BDF25484.1 or BDF25483.1 or BDF23045.1)

124. D-ribose transport out via ABC system (rxn05644_c0), EC 3.A.1.2.-
   H2O [cytosol] + ATP [cytosol] + D-Ribose [cytosol] -> ADP [cytosol] + Phosphate [cytosol] + H+ [cytosol] + D-Ribose [extracellular space]
   Genes: (BDF23516.1 or BDF23544.1) and (BDF23515.1 or BDF23313.1) and (BDF25484.1 or BDF25483.1 or BDF23045.1)

125. magnesium transport in/out via permease (no H+) (rxn05616_c0), EC 1.A.35.-.-
   Mg [cytosol] <-> Mg [extracellular space]
   Genes: BDF25087.1

126. Mg2+-importing ATPase (rxn08924_c0), EC 3.6.3.2, 7.2.2.m
   H2O [cytosol] + ATP [cytosol] + Mg [extracellular space] -> ADP [cytosol] + Phosphate [cytosol] + H+ [cytosol] + Mg [cytosol]

127. magnesium (Mg+2) transport in/out via proton antiport (periplasm) (rxn08921_c0)
   2 H+ [cytosol] + Mg [extracellular space] -> 2 H+ [extracellular space] + Mg [cytosol]

128. cytochrome-aa oxidase (2 protons translocated) (rxn14424_c0)
   cytochrome-aa-red [cytosol] + 0.5 O2 [cytosol] + 4 H+ [cytosol] -> cytochrome-aa-ox [cytosol] + H2O [cytosol] + 2 H+ [extracellular space]

129. cytochrome-aa reductase (menaquinol: 2 protons) (rxn14423_c0)
   Menaquinol 8 [cytosol] + cytochrome-aa-ox [cytosol] -> 2 H+ [extracellular space] + Menaquinone 8 [cytosol] + cytochrome-aa-red [cytosol]